CHCC4895 (Chrats-Melkonian/mi_cheese): Glycine and Serine Metabolism
Organism: an organism or community that the file does not name
9 reactions and 9 genes.
The model file names no subsystems; reactions are grouped by the subsystem or pathway that their identifiers have in BiGG, VMH, KEGG or MetaCyc, so a group may be only a fragment of its pathway.

- Nicotinamide adenine dinucleotide phosphate + D-Serine <=> 2-Aminomalonate semialdehyde + H+ + Nicotinamide adenine dinucleotide phosphate - reduced in the cytosol. D-serine dehydrogenase, encoded by CHCC4895_ID_9_29.
- Nicotinamide adenine dinucleotide phosphate + L-Serine <=> 2-Aminomalonate semialdehyde + H+ + Nicotinamide adenine dinucleotide phosphate - reduced in the cytosol. L-serine dehydrogenase (EC 1.1.1.276), encoded by CHCC4895_ID_9_29.
- ATP + (R)-Glycerate => D-Glycerate 2-phosphate + ADP + H+ in the cytosol. Glycerate kinase (EC 2.7.1.31), encoded by CHCC4895_ID_11_45.
- 3-Phospho-D-glycerate + Nicotinamide adenine dinucleotide => 3-Phosphohydroxypyruvate + H+ + Nicotinamide adenine dinucleotide - reduced in the cytosol. Phosphoglycerate dehydrogenase (EC 1.1.1.95), encoded by CHCC4895_ID_5_9.
- 3-Phosphohydroxypyruvate + L-Glutamate => 2-Oxoglutarate + O-Phospho-L-serine in the cytosol. Phosphoserine transaminase (EC 2.6.1.52), encoded by CHCC4895_ID_5_11.
- H2O + O-Phospho-L-serine => Phosphate + L-Serine in the cytosol. Phosphoserine phosphatase (L-serine) (EC 3.1.3.3), encoded by CHCC4895_ID_13_13 or CHCC4895_ID_5_1.
- L-Serine + 5,6,7,8-Tetrahydrofolate <=> Glycine + H2O + 5,10-Methylenetetrahydrofolate in the cytosol. Glycine hydroxymethyltransferase, reversible (EC 2.1.2.1), encoded by CHCC4895_ID_10_62.
- Acetyl-CoA + Glycine <=> L-2-Amino-3-oxobutanoate + Coenzyme A in the cytosol. Glycine C-acetyltransferase (EC 2.3.1.37), no gene assigned.
- L-Serine => Ammonium + Pyruvate in the cytosol. L-serine deaminase (EC 4.3.1.19), encoded by CHCC4895_ID_7_59 and CHCC4895_ID_7_60.